Novobiocin biosynthesis in Helicobacter pylori (strain Cuz20)
Subsystem of Path2Models BMID000000142255, a genome-scale metabolic model of Helicobacter pylori (strain Cuz20). It holds 2 reactions and 2 genes.
The model assigns no subsystems; reactions are grouped by the KEGG pathway of their KEGG reaction, so a group may be only a fragment of its pathway. Arrows are two-way because the pipeline did not curate directions.

reaction | equation | compartment | EC | gene rule | PMID
MNXR4402_i: Prephenate:NAD+ oxidoreductase(decarboxylating) | prephenate + NAD(+) <-> NADH(2-) + CO(2) + 3-(4-hydroxyphenyl)pyruvate | intracellular | 1.3.1.12, 1.3.1.43, 1.3.1.52 | HPCU_07055 | -
MNXR32524_i: L-tyrosine:2-oxoglutarate aminotransferase | 2-oxoglutarate + L-tyrosine zwitterion <-> 3-(4-hydroxyphenyl)pyruvate + L-glutamate | intracellular | 2.6.1.1, 2.6.1.5, 2.6.1.57, 2.6.1.9 | HPCU_03630 | -